ecoli_WT_Glc (lasillje/MSC-Thermo): Alanine and Aspartate Metabolism
Organism: an organism or community that the file does not name
7 reactions.
The model file names no subsystems; reactions are grouped by the subsystem or pathway that their identifiers have in BiGG, VMH, KEGG or MetaCyc, so a group may be only a fragment of its pathway.

1. Alanine racemase (ALAR), EC 5.1.1.1
   ala-L <=> ala-D  (cytosol)

2. D-Amino acid dehydrogenase (DAAD), EC 1.4.99.1
   ala-D + FAD + H2O + 0.892057 H+ <=> FADH2 + Ammonia + Pyruvate  (cytosol)

3. L-asparaginase (ASNN), EC 3.5.1.1, 3.5.1.38, 3.5.5.4
   asn-L + H2O <=> asp-L + Ammonia + 0.107943 H+  (cytosol)

4. Asparagine synthase (glutamine-hydrolysing) (ASNS1), EC 6.3.5.4
   asp-L + ATP C10H12N5O13P3 + gln-L + H2O => AMP C10H12N5O7P + asn-L + glu-L + Diphosphate + 1.88946 H+  (cytosol)

5. Asparagine synthetase (ASNS2), EC 6.3.1.1, 6.3.5.4
   asp-L + ATP C10H12N5O13P3 + Ammonia <=> AMP C10H12N5O7P + asn-L + Diphosphate + 1.78152 H+  (cytosol)

6. Aspartate transaminase (ASPTA), EC 2.6.1.1
   glu-L + Oxaloacetate => 2-Oxoglutarate + asp-L  (cytosol)

7. L-aspartase (ASPT), EC 4.3.1.1
   asp-L => Fumarate + Ammonia + 0.107943 H+  (cytosol)